Pathway: Biosynthesis of amino acids - Candidatus Methanospirare jalkutatii
KEGG pathway mjk01230
Organism: Candidatus Methanospirare jalkutatii (Prokaryotes > Archaea > Methanobacteriota > Methanospirare)
Derived from the reference map by orthology, which does not show that the pathway is active here.
Only part of this genome's gene assignments is listed here.
Class: Pathway map

## Valine/isoleucine biosynthesis, pyruvate => valine / 2-oxobutanoate => isoleucine (module M00019, complete in this genome)
1. Pyruvate => (S)-2-Acetolactate. (S)-2-Acetolactate + CO2 <=> 2 Pyruvate (R00226, EC 2.2.1.6). Catalysed by acetolactate synthase I/II/III large subunit: ilvB (N2V74_02110), ilvB (N2V74_03750); acetolactate synthase I/III small subunit: ilvN (N2V74_02115), ilvN (N2V74_03745).
2. (S)-2-Acetolactate <=> 3-Hydroxy-3-methyl-2-oxobutanoic acid (R05071, EC 1.1.1.86). Catalysed by ketol-acid reductoisomerase: ilvC (N2V74_02140), ilvC (N2V74_03720).
3. 3-Hydroxy-3-methyl-2-oxobutanoic acid => (R)-2,3-Dihydroxy-3-methylbutanoate. (R)-2,3-Dihydroxy-3-methylbutanoate + NADP+ <=> 3-Hydroxy-3-methyl-2-oxobutanoic acid + NADPH + H+ (R04440, EC 1.1.1.86). Catalysed by ketol-acid reductoisomerase: ilvC.
  Alternative to steps 2-3: (S)-2-Acetolactate => (R)-2,3-Dihydroxy-3-methylbutanoate. (R)-2,3-Dihydroxy-3-methylbutanoate + NADP+ <=> (S)-2-Acetolactate + NADPH + H+ (R04439, EC 1.1.1.86). Catalysed by ketol-acid reductoisomerase: ilvC.
4. (R)-2,3-Dihydroxy-3-methylbutanoate => 3-Methyl-2-oxobutanoic acid. (R)-2,3-Dihydroxy-3-methylbutanoate <=> 3-Methyl-2-oxobutanoic acid + H2O (R04441, EC 4.2.1.9). Catalysed by dihydroxy-acid dehydratase: ilvD (N2V74_02085), ilvD (N2V74_03775).
5. 3-Methyl-2-oxobutanoic acid <=> L-Valine. Reaction R01214.
6. New starting compound: 2-Oxobutanoate => (S)-2-Aceto-2-hydroxybutanoate. Pyruvate + 2-Oxobutanoate <=> (S)-2-Aceto-2-hydroxybutanoate + CO2 (R08648, EC 2.2.1.6). Catalysed by acetolactate synthase I/II/III large subunit: ilvB; acetolactate synthase I/III small subunit: ilvN.
7. (S)-2-Aceto-2-hydroxybutanoate <=> (R)-3-Hydroxy-3-methyl-2-oxopentanoate (R05069, EC 1.1.1.86). Catalysed by ketol-acid reductoisomerase: ilvC.
8. (R)-3-Hydroxy-3-methyl-2-oxopentanoate => (R)-2,3-Dihydroxy-3-methylpentanoate. (R)-2,3-Dihydroxy-3-methylpentanoate + NADP+ <=> (R)-3-Hydroxy-3-methyl-2-oxopentanoate + NADPH + H+ (R05068, EC 1.1.1.86). Catalysed by ketol-acid reductoisomerase: ilvC.
9. (R)-2,3-Dihydroxy-3-methylpentanoate => (S)-3-Methyl-2-oxopentanoic acid. (R)-2,3-Dihydroxy-3-methylpentanoate <=> (S)-3-Methyl-2-oxopentanoic acid + H2O (R05070, EC 4.2.1.9). Catalysed by dihydroxy-acid dehydratase: ilvD.
10. (S)-3-Methyl-2-oxopentanoic acid <=> L-Isoleucine. Reaction R02199.

## Glycolysis, core module involving three-carbon compounds (module M00002, partly present)
1. Glycerone phosphate <=> D-Glyceraldehyde 3-phosphate. Reaction R01015.
2. D-Glyceraldehyde 3-phosphate <=> 3-Phospho-D-glyceroyl phosphate. D-Glyceraldehyde 3-phosphate + Orthophosphate + NAD+ <=> 3-Phospho-D-glyceroyl phosphate + NADH + H+ (R01061, EC 1.2.1.12). Catalysed by glyceraldehyde 3-phosphate dehydrogenase (phosphorylating): gap (N2V74_06495).
3. 3-Phospho-D-glyceroyl phosphate <=> 3-Phospho-D-glycerate. ATP + 3-Phospho-D-glycerate <=> ADP + 3-Phospho-D-glyceroyl phosphate (R01512, EC 2.7.2.3). Catalysed by phosphoglycerate kinase: pgk (N2V74_02355), pgk (N2V74_03505).
4. 3-Phospho-D-glycerate <=> 2-Phospho-D-glycerate. 2-Phospho-D-glycerate <=> 3-Phospho-D-glycerate (R01518, EC 5.4.2.12). Catalysed by 2,3-bisphosphoglycerate-independent phosphoglycerate mutase: N2V74_03600, N2V74_07405.
5. 2-Phospho-D-glycerate <=> Phosphoenolpyruvate. 2-Phospho-D-glycerate <=> Phosphoenolpyruvate + H2O (R00658, EC 4.2.1.11). Catalysed by enolase 1/2/3: eno (N2V74_07490).
6. Phosphoenolpyruvate => Pyruvate. Reaction R00200.

## Phenylalanine biosynthesis, chorismate => phenylpyruvate => phenylalanine (module M00024, partly present)
1. Chorismate <=> Prephenate (R01715, EC 5.4.99.5). Catalysed by chorismate mutase / prephenate dehydrogenase: N2V74_01235.
2. Prephenate => Phenylpyruvate. Prephenate <=> Phenylpyruvate + H2O + CO2 (R01373, EC 4.2.1.51). Catalysed by prephenate dehydratase: pheA (N2V74_00700), pheA (N2V74_05160).
3. Phenylpyruvate => L-Phenylalanine. L-Phenylalanine + 2-Oxoglutarate <=> Phenylpyruvate + L-Glutamate (R00694, EC 2.6.1.9). Catalysed by histidinol-phosphate aminotransferase: hisC (N2V74_00965), hisC (N2V74_02570), hisC (N2V74_03290), hisC (N2V74_04895), N2V74_07820.

## Tyrosine biosynthesis, chorismate => HPP => tyrosine (module M00025, partly present)
1. Chorismate => Prephenate. Reaction R01715 (N2V74_01235), as in step 1 of module M00024.
2. Prephenate => 3-(4-Hydroxyphenyl)pyruvate. Prephenate + NAD+ <=> 3-(4-Hydroxyphenyl)pyruvate + CO2 + NADH + H+ (R01728, EC 1.3.1.12). Catalysed by chorismate mutase / prephenate dehydrogenase: N2V74_01235.
3. 3-(4-Hydroxyphenyl)pyruvate => L-Tyrosine. L-Tyrosine + 2-Oxoglutarate <=> 3-(4-Hydroxyphenyl)pyruvate + L-Glutamate (R00734, EC 2.6.1.9). Catalysed by histidinol-phosphate aminotransferase: hisC, N2V74_07820.

## Further reactions
  L-Aspartate 4-semialdehyde => (2S,4S)-4-Hydroxy-2,3,4,5-tetrahydrodipicolinate. L-Aspartate 4-semialdehyde + Pyruvate <=> (2S,4S)-4-Hydroxy-2,3,4,5-tetrahydrodipicolinate + H2O (R10147, EC 4.3.3.7). Catalysed by 4-hydroxy-tetrahydrodipicolinate synthase: dapA (N2V74_00615), dapA (N2V74_05245).
  N-Acetyl-L-glutamate 5-phosphate => N-Acetyl-L-glutamate 5-semialdehyde. N-Acetyl-L-glutamate 5-semialdehyde + Orthophosphate + NADP+ <=> N-Acetyl-L-glutamate 5-phosphate + NADPH + H+ (R03443, EC 1.2.1.38). Catalysed by N-acetyl-gamma-glutamyl-phosphate reductase: argC (N2V74_07840).
  N-Acetyl-L-citrulline => L-Citrulline. N-Acetyl-L-citrulline + H2O <=> Acetate + L-Citrulline (R09107, EC 3.5.1.16). Catalysed by acetylornithine deacetylase: N2V74_07855.
  N-(L-Arginino)succinate => L-Arginine + Fumarate. N-(L-Arginino)succinate <=> Fumarate + L-Arginine (R01086, EC 4.3.2.1). Catalysed by argininosuccinate lyase: argH (N2V74_07705).
  2,3,4,5-Tetrahydrodipicolinate => LL-2,6-Diaminoheptanedioate. LL-2,6-Diaminoheptanedioate + 2-Oxoglutarate <=> 2,3,4,5-Tetrahydrodipicolinate + L-Glutamate + H2O (R07613, EC 2.6.1.83). Catalysed by LL-diaminopimelate aminotransferase: N2V74_07570.
  3-Dehydroquinate => 3-Dehydroshikimate. 3-Dehydroquinate <=> 3-Dehydroshikimate + H2O (R03084, EC 4.2.1.10). Catalysed by 3-dehydroquinate dehydratase I: aroD (N2V74_01260), aroD (N2V74_04605).
  3-Dehydroshikimate => Shikimate. Shikimate + NADP+ <=> 3-Dehydroshikimate + NADPH + H+ (R02413, EC 1.1.1.25). Catalysed by shikimate dehydrogenase: aroE (N2V74_07095).
  N-Acetylornithine => L-Ornithine. N-Acetylornithine + H2O <=> Acetate + L-Ornithine (R00669, EC 3.5.1.16). Catalysed by acetylornithine deacetylase: N2V74_07855.
  D-Ribulose 5-phosphate <=> D-Ribose 5-phosphate. D-Ribose 5-phosphate <=> D-Ribulose 5-phosphate (R01056, EC 5.3.1.6). Catalysed by ribose 5-phosphate isomerase A: rpiA (N2V74_07910).
  O-Phospho-L-homoserine => L-Threonine. O-Phospho-L-homoserine + H2O <=> L-Threonine + Orthophosphate (R01466, EC 4.2.3.1). Catalysed by threonine synthase: thrC (N2V74_07560).
  D-Fructose 1,6-bisphosphate <=> D-Glyceraldehyde 3-phosphate. D-Fructose 1,6-bisphosphate <=> Glycerone phosphate + D-Glyceraldehyde 3-phosphate (R01068, EC 4.1.2.13). Catalysed by fructose 1,6-bisphosphate aldolase/phosphatase: fbp (N2V74_06475).
  3-Phospho-D-glycerate <=> 3-Phosphonooxypyruvate. 3-Phospho-D-glycerate + NAD+ <=> 3-Phosphonooxypyruvate + NADH + H+ (R01513, EC 1.1.1.95). Catalysed by D-3-phosphoglycerate dehydrogenase / 2-oxoglutarate reductase: serA (N2V74_07485).
  L-Arogenate => L-Phenylalanine. L-Arogenate <=> L-Phenylalanine + H2O + CO2 (R00691, EC 4.2.1.51). Catalysed by prephenate dehydratase: pheA.
  5-Phospho-alpha-D-ribose 1-diphosphate => 1-(5-Phospho-D-ribosyl)-ATP. 1-(5-Phospho-D-ribosyl)-ATP + Diphosphate <=> ATP + 5-Phospho-alpha-D-ribose 1-diphosphate (R01071, EC 2.4.2.17). Catalysed by ATP phosphoribosyltransferase: hisG (N2V74_00240), hisG (N2V74_05615).
  Phosphoribosyl-AMP => 5-(5-Phospho-D-ribosylaminoformimino)-1-(5-phosphoribosyl)-imidazole-4-carboxamide. Phosphoribosyl-AMP + H2O <=> 5-(5-Phospho-D-ribosylaminoformimino)-1-(5-phosphoribosyl)-imidazole-4-carboxamide (R04037, EC 3.5.4.19). Catalysed by phosphoribosyl-AMP cyclohydrolase: hisI (N2V74_06480).
  N-(5'-Phospho-D-1'-ribulosylformimino)-5-amino-1-(5''-phospho-D-ribosyl)-4-imidazolecarboxamide => D-erythro-1-(Imidazol-4-yl)glycerol 3-phosphate. N-(5'-Phospho-D-1'-ribulosylformimino)-5-amino-1-(5''-phospho-D-ribosyl)-4-imidazolecarboxamide + L-Glutamine <=> D-erythro-1-(Imidazol-4-yl)glycerol 3-phosphate + 1-(5'-Phosphoribosyl)-5-amino-4-imidazolecarboxamide + L-Glutamate (R04558, EC 4.3.2.10). Catalysed by imidazole glycerol-phosphate synthase subunit HisF: hisF (N2V74_02450), hisF (N2V74_03410); imidazole glycerol-phosphate synthase subunit HisH: hisH (N2V74_06075).
  3-(Imidazol-4-yl)-2-oxopropyl phosphate => L-Histidinol phosphate. L-Histidinol phosphate + 2-Oxoglutarate <=> 3-(Imidazol-4-yl)-2-oxopropyl phosphate + L-Glutamate (R03243, EC 2.6.1.9). Catalysed by histidinol-phosphate aminotransferase: hisC, N2V74_07820.
  L-Glutamate => L-Glutamine. ATP + L-Glutamate + Ammonia <=> ADP + Orthophosphate + L-Glutamine (R00253, EC 6.3.1.2). Catalysed by glutamine synthetase: glnA (N2V74_00975), glnA (N2V74_04885).

## Modules complete in this genome
  Valine/isoleucine biosynthesis, pyruvate => valine / 2-oxobutanoate => isoleucine (M00019)
  Pentose phosphate pathway, archaea, fructose-6P => ribose-5P (M00580)
